# Cardiolipin Biosynthesis CL(22:6(4Z,7Z,10Z,13Z,16Z,19Z)/22:6(4Z,7Z,10Z,13Z,16Z,19Z)/22:6(4Z,7Z,10Z,13Z,16Z,19Z)/22:6(4Z,7Z,10Z,13Z,16Z,19Z)) (SMP0030233, PW031111)

Organism: Homo sapiens
Category: Metabolite Pathway / Metabolic

## Description
Cardiolipin (CL) is an important component of the inner mitochondrial membrane where it constitutes about 20% of the total lipid composition. It is essential for the optimal function of numerous enzymes that are involved in mitochondrial energy metabolism. (Wikipedia) Cardiolipin biosynthesis occurs mainly in the mitochondria, but there also exists an alternative synthesis route for CDP-diacylglycerol that takes place in the endoplasmic reticulum. This second route may supplement this pathway. All membrane-localized enzymes are coloured dark green in the image. First, dihydroxyacetone phosphate (or glycerone phosphate) from glycolysis is used by the cytosolic enzyme glycerol-3-phosphate dehydrogenase [NAD(+)] to synthesize sn-glycerol 3-phosphate. Second, the mitochondrial outer membrane enzyme glycerol-3-phosphate acyltransferase esterifies an acyl-group to the sn-1 position of sn-glycerol 3-phosphate to form 1-acyl-sn-glycerol 3-phosphate (lysophosphatidic acid or LPA). Third, the enzyme 1-acyl-sn-glycerol-3-phosphate acyltransferase converts LPA into phosphatidic acid (PA or 1,2-diacyl-sn-glycerol 3-phosphate) by esterifying an acyl-group to the sn-2 position of the glycerol backbone. PA is then transferred to the inner mitochondrial membrane to continue cardiolipin synthesis. Fourth, magnesium-dependent phosphatidate cytidylyltransferase catalyzes the conversion of PA into CDP-diacylglycerol. Fifth, CDP-diacylglycerol--glycerol-3-phosphate 3-phosphatidyltransferase synthesizes phosphatidylglycerophosphate (PGP). Sixth, phosphatidylglycerophosphatase and protein-tyrosine phosphatase dephosphorylates PGP to form phosphatidylglycerol (PG). Last, cardiolipin synthase catalyzes the synthesis of cardiolipin by transferring a phosphatidyl group from a second CDP-diacylglycerol to PG. It requires a divalent metal cation cofactor.

## Proteins
Phosphatidate cytidylyltransferase 2 (CDS2, O95674); Cardiolipin synthase (CRLS1, Q9UJA2); CDP-diacylglycerol--glycerol-3-phosphate 3-phosphatidyltransferase, mitochondrial (PGS1, Q32NB8); Glycerol-3-phosphate acyltransferase 1, mitochondrial (GPAM, Q9HCL2); Glycerol-3-phosphate dehydrogenase [NAD(+)], cytoplasmic (GPD1, P21695); Phosphatidylglycerophosphatase and protein-tyrosine phosphatase 1 (PTPMT1, Q8WUK0); 1-acyl-sn-glycerol-3-phosphate acyltransferase epsilon (AGPAT5, Q9NUQ2)

## Metabolites
CDP-DG(22:6(4Z,7Z,10Z,13Z,16Z,19Z)/22:6(4Z,7Z,10Z,13Z,16Z,19Z)); CL(22:6(4Z,7Z,10Z,13Z,16Z,19Z)/22:6(4Z,7Z,10Z,13Z,16Z,19Z)/22:6(4Z,7Z,10Z,13Z,16Z,19Z)/22:6(4Z,7Z,10Z,13Z,16Z,19Z)); Coenzyme A; Cytidine monophosphate; Cytidine triphosphate; Dihydroxyacetone phosphate; Docosahexaenoyl-CoA; Glycerol 3-phosphate; Hydrogen Ion; LPA(22:6(4Z,7Z,10Z,13Z,16Z,19Z)/0:0); NAD; NADH; PA(22:6(4Z,7Z,10Z,13Z,16Z,19Z)/22:6(4Z,7Z,10Z,13Z,16Z,19Z)); PG(22:6(4Z,7Z,10Z,13Z,16Z,19Z)/22:6(4Z,7Z,10Z,13Z,16Z,19Z)); PGP(22:6(4Z,7Z,10Z,13Z,16Z,19Z)/22:6(4Z,7Z,10Z,13Z,16Z,19Z)); Phosphate; Pyrophosphate; Water

## Reactions and transport
1. NADH + Dihydroxyacetone phosphate + Hydrogen Ion => NAD + Glycerol 3-phosphate; catalysed by Glycerol-3-phosphate dehydrogenase [NAD(+)], cytoplasmic (GPD1)
2. Docosahexaenoyl-CoA + Glycerol 3-phosphate => Coenzyme A + LPA(22:6(4Z,7Z,10Z,13Z,16Z,19Z)/0:0); catalysed by Glycerol-3-phosphate acyltransferase 1, mitochondrial (GPAM)
3. Docosahexaenoyl-CoA + LPA(22:6(4Z,7Z,10Z,13Z,16Z,19Z)/0:0) => Coenzyme A + PA(22:6(4Z,7Z,10Z,13Z,16Z,19Z)/22:6(4Z,7Z,10Z,13Z,16Z,19Z)); catalysed by 1-acyl-sn-glycerol-3-phosphate acyltransferase epsilon (AGPAT5)
4. Cytidine triphosphate + PA(22:6(4Z,7Z,10Z,13Z,16Z,19Z)/22:6(4Z,7Z,10Z,13Z,16Z,19Z)) => Pyrophosphate + CDP-DG(22:6(4Z,7Z,10Z,13Z,16Z,19Z)/22:6(4Z,7Z,10Z,13Z,16Z,19Z)); catalysed by Phosphatidate cytidylyltransferase 2 (CDS2); EC 2.7.7.41
5. Glycerol 3-phosphate + CDP-DG(22:6(4Z,7Z,10Z,13Z,16Z,19Z)/22:6(4Z,7Z,10Z,13Z,16Z,19Z)) => Cytidine monophosphate + PGP(22:6(4Z,7Z,10Z,13Z,16Z,19Z)/22:6(4Z,7Z,10Z,13Z,16Z,19Z)); catalysed by CDP-diacylglycerol--glycerol-3-phosphate 3-phosphatidyltransferase, mitochondrial (PGS1); EC 2.7.8.5
6. Water + PGP(22:6(4Z,7Z,10Z,13Z,16Z,19Z)/22:6(4Z,7Z,10Z,13Z,16Z,19Z)) => PG(22:6(4Z,7Z,10Z,13Z,16Z,19Z)/22:6(4Z,7Z,10Z,13Z,16Z,19Z)) + Phosphate; catalysed by Phosphatidylglycerophosphatase and protein-tyrosine phosphatase 1 (PTPMT1)
7. PG(22:6(4Z,7Z,10Z,13Z,16Z,19Z)/22:6(4Z,7Z,10Z,13Z,16Z,19Z)) + CDP-DG(22:6(4Z,7Z,10Z,13Z,16Z,19Z)/22:6(4Z,7Z,10Z,13Z,16Z,19Z)) => Cytidine monophosphate + CL(22:6(4Z,7Z,10Z,13Z,16Z,19Z)/22:6(4Z,7Z,10Z,13Z,16Z,19Z)/22:6(4Z,7Z,10Z,13Z,16Z,19Z)/22:6(4Z,7Z,10Z,13Z,16Z,19Z)); catalysed by Cardiolipin synthase (CRLS1)

## Linked pathways
Glycolysis via Dihydroxyacetone phosphate

## References
PMID 16678169, PMID 21173190, PMID 22409430, PMID 18238778, PMID 16460752, PMID 24549054, PMID 7772607, PMID 14702039, PMID 17974005